One subsystem of SRR9205627.asm1 (Gibbons-Lab/2021_microbiome_course_data), a genome-scale metabolic model of an organism or community that the file does not name: 6 reactions and 8 genes.
The model file names no subsystems; reactions are grouped by the subsystem or pathway that their identifiers have in BiGG, VMH, KEGG or MetaCyc, so a group may be only a fragment of its pathway.

1. Methylglyoxal synthase, EC 4.2.3.3
   Dihydroxyacetone phosphate => Methylglyoxal + Phosphate  (cytosol)
   Genes: k141_9_13 (can also be spontaneous)

2. Aldose reductase (methylglyoxal), EC 1.1.1.-
   H+ + Methylglyoxal + NADPH => Acetol cytosol + NADP+  (cytosol)
   Genes: k141_129_5 or k141_41_67 or k141_59_27 or k141_59_78

3. D-Lactaldehyde:NAD+ 1-oxidoreductase, EC 1.1.1.78, 1.1.1.79
   H+ + Methylglyoxal + NADH => D-Lactaldehyde + NAD+  (cytosol)
   Genes: k141_59_27

4. Lacaldehyde reductase (R-propane-1,2-diol forming), EC 1.1.1.77
   H+ + D-Lactaldehyde + NADH <=> (R)-Propane-1,2-diol + NAD+  (cytosol)
   Genes: k141_3_89 or k141_59_27

5. Lactoylglutathione lyase, EC 4.4.1.5
   Reduced glutathione + Methylglyoxal => (R)-S-Lactoylglutathione  (cytosol)
   Genes: k141_93_38

6. Hydroxyacylglutathione hydrolase, EC 3.1.2.6
   H2O + (R)-S-Lactoylglutathione => Reduced glutathione + H+ + D-Lactate  (cytosol)
   Genes: k141_130_100

Genes: k141_129_5, k141_41_67, k141_59_27, k141_59_78, k141_130_100, k141_3_89, k141_93_38, k141_9_13

Subsystem: Methylglyoxal Metabolism